Oxidative Phosphorylation in Atopobium vaginae PB189 T1 4
Subsystem of EMBL GEMs Atopobium vaginae PB189 T1 4, a genome-scale metabolic model of Atopobium vaginae PB189 T1 4. It holds 4 reactions and 4 genes.
The model file names no subsystems; reactions are grouped by the subsystem or pathway that their identifiers have in BiGG, VMH, KEGG or MetaCyc, so a group may be only a fragment of its pathway.

- ATP [cytosol] + H2O [cytosol] + Calcium [extracellular space] -> ADP [cytosol] + Calcium [cytosol] + H+ [cytosol] + Phosphate [cytosol]. Calcium transport via ABC system (EC 3.6.3.8), encoded by WP_006303595.1.
- 2 H+ [cytosol] + 0.5 O2 [cytosol] + Ubiquinol-8 [cytosol] -> H2O [cytosol] + Ubiquinone-8 [cytosol] + 2 H+ [periplasm]. Cytochrome oxidase bd (ubiquinol-8: 2 protons) (periplasm), no gene assigned.
- 4 H+ [cytosol] + NADH [cytosol] + Ubiquinone-8 [cytosol] -> NAD+ [cytosol] + Ubiquinol-8 [cytosol] + 3 H+ [periplasm]. NADH dehydrogenase (ubiquinone-8 & 3 protons) (periplasm) (EC 1.6.5.3), no gene assigned.
- H+ + NADPH + Oxidized thioredoxin -> NADP+ + Reduced thioredoxin in the cytosol. Thioredoxin reductase (NADPH) (EC 1.8.1.9), encoded by WP_006303844.1 or WP_006304021.1 or WP_050773180.1.

Genes: WP_006303595.1, WP_006303844.1, WP_006304021.1, WP_050773180.1